One subsystem of Path2Models BMID000000140904, a genome-scale metabolic model of Rickettsia rickettsii str. Brazil: 15 reactions and 6 genes.
The model assigns no subsystems; reactions are grouped by the KEGG pathway of their KEGG reaction, so a group may be only a fragment of its pathway. Arrows are two-way because the pipeline did not curate directions.

1. 5,10-methylenetetrahydrofolate,NADPH:dUMP C-methyltransferase, EC 2.1.1.148
   H(+) + (6R)-5,10-methylenetetrahydrofolate + dUMP + NADPH ⇌ dTMP + NADP(+) + (6S)-5,6,7,8-tetrahydrofolate  (intracellular)
   Genes: RPN_04620

2. 5,6,7,8-tetrahydrofolate:NADP+ oxidoreductase, EC 1.5.1.3
   H(+) + dihydrofolate(2-) + NADPH ⇌ NADP(+) + (6S)-5,6,7,8-tetrahydrofolate  (intracellular)
   Genes: RPN_06675

3. dihydrofolate:NADP+ oxidoreductase, EC 1.5.1.3
   H(+) + NADPH + folate ⇌ dihydrofolate(2-) + NADP(+)  (intracellular)
   Genes: RPN_06675

4. 5,6,7,8-tetrahydrofolate:NAD+ oxidoreductase, EC 1.5.1.3
   H(+) + NADH(2-) + dihydrofolate(2-) ⇌ (6S)-5,6,7,8-tetrahydrofolate + NAD(+)  (intracellular)
   Genes: RPN_06675

5. dihydrofolate:NAD+ oxidoreductase, EC 1.5.1.3
   H(+) + NADH(2-) + folate ⇌ dihydrofolate(2-) + NAD(+)  (intracellular)
   Genes: RPN_06675

6. 5,6,7,8-tetrahydrofolate:NAD+ oxidoreductase, EC 1.5.1.3
   2 H(+) + 2 NADH(2-) + folate ⇌ (6S)-5,6,7,8-tetrahydrofolate + 2 NAD(+)  (intracellular)
   Genes: RPN_06675

7. 5,10-methylenetetrahydrofolate:NAD+ oxidoreductase, EC 1.5.1.15, 1.5.1.5
   (6R)-5,10-methylenetetrahydrofolate + NAD(+) ⇌ NADH(2-) + (6R)-5,10-methenyltetrahydrofolate  (intracellular)
   Genes: RPN_03325

8. 5,10-Methenyltetrahydrofolate 5-hydrolase (decyclizing), EC 3.5.4.9, 6.3.4.3
   H2O + (6R)-5,10-methenyltetrahydrofolate ⇌ H(+) + 10-formyltetrahydrofolate(2-)  (intracellular)
   Genes: RPN_03325

9. 10-Formyltetrahydrofolate:L-methionyl-tRNA N-formyltransferase, EC 2.1.2.9
   (6S)-5,6,7,8-tetrahydrofolate + N-formylmethionyl-tRNA(fMet) ⇌ 10-formyltetrahydrofolate(2-) + Met-tRNA(Met)  (intracellular)
   Genes: RPN_05325

10. 5,10-methylenetetrahydrofolate:NADP+ oxidoreductase, EC 1.5.1.5
   (6R)-5,10-methylenetetrahydrofolate + NADP(+) ⇌ (6R)-5,10-methenyltetrahydrofolate + NADPH  (intracellular)
   Genes: RPN_03325

11. 5-Formyltetrahydrofolate cyclo-ligase (ADP-forming), EC 6.3.3.2
   H(+) + ATP + 5-Formyltetrahydrofolate ⇌ H(+) + (6R)-5,10-methenyltetrahydrofolate + ADP + phosphate  (intracellular)
   Genes: RPN_02640

12. 5,10-Methylenetetrahydrofolate:glycine hydroxymethyltransferase, EC 2.1.2.1
   (6R)-5,10-methylenetetrahydrofolate + H2O + glycine ⇌ L-serine + (6S)-5,6,7,8-tetrahydrofolate  (intracellular)
   Genes: RPN_00685

13. 5,6,7,8-tetrahydrofolate:NADP+ oxidoreductase, EC 1.5.1.3
   2 H(+) + 2 NADPH + folate ⇌ 2 NADP(+) + (6S)-5,6,7,8-tetrahydrofolate  (intracellular)
   Genes: RPN_06675

14. 5,10-Methylenetetrahydrofolate:D-alanine 2-hydroxymethyltransferase, EC 2.1.2.7
   D-alanine zwitterion + (6R)-5,10-methylenetetrahydrofolate + H2O ⇌ 2-methylserine zwitterion + (6S)-5,6,7,8-tetrahydrofolate  (intracellular)
   Genes: RPN_00685

15. S-aminomethyldihydrolipoylprotein:(6S)-tetrahydrofolate aminomethyltransferase (ammonia-forming), EC 2.1.2.10
   NH4(+) + dihydrolipoylprotein + (6R)-5,10-methylenetetrahydrofolate ⇌ (6S)-5,6,7,8-tetrahydrofolate + S(8)-aminomethyldihydrolipoylprotein  (intracellular)
   Genes: RPN_00685

Genes: RPN_04620, RPN_00685, RPN_06675, RPN_03325, RPN_02640, RPN_05325

Subsystem: One carbon pool by folate